One subsystem of Path2Models BMID000000141370, a genome-scale metabolic model of Roseiflexus castenholzii (strain DSM 13941 / HLO8): 33 reactions and 50 genes.
The model assigns no subsystems; reactions are grouped by the KEGG pathway of their KEGG reaction, so a group may be only a fragment of its pathway. Arrows are two-way because the pipeline did not curate directions.

- H2O + cis-aconitate(3-) <=> isocitrate(3-) in the intracellular. isocitrate hydro-lyase (cis-aconitate-forming) (EC 4.2.1.3), encoded by Rcas_0881. KEGG R01900.
- isocitrate(3-) <=> succinate(2-) + glyoxylate in the intracellular. isocitrate glyoxylate-lyase (succinate-forming) (EC 4.1.3.1), encoded by Rcas_4375. KEGG R00479.
- H2O + acetyl-CoA(4-) + glyoxylate <=> H(+) + CoA + (S)-malate in the intracellular. acetyl-CoA:glyoxylate C-acetyltransferase (thioester-hydrolysing, carboxymethyl-forming) (EC 2.3.3.9, 4.1.3.2), encoded by Rcas_4376 or MetaCyc_GH89_4433_MONOMER. KEGG R00472.
- H(+) + NADH(2-) + oxaloacetate <=> NAD(+) + (S)-malate in the intracellular. (S)-malate:NAD+ oxidoreductase (EC 1.1.1.299, 1.1.1.37, 1.1.1.38), encoded by Rcas_0283 or MetaCyc_GH89_212_MONOMER. KEGG R00342.
- CoA + ATP + (S)-malate <=> (S)-malyl-CoA + ADP + phosphate in the intracellular. (S)-Malate:CoA ligase (ADP-forming) (EC 6.2.1.9), encoded by Rcas_0909 or Rcas_0910 or MetaCyc_GH89_3245_MONOMER. KEGG R01256.
- acetyl-CoA(4-) + glyoxylate <=> (S)-malyl-CoA in the intracellular. (3S)-3-carboxy-3-hydroxypropanoyl-CoA glyoxylate-lyase (acetyl-CoA-forming) (EC 4.1.3.24), encoded by Rcas_0912. KEGG R00473.
- H(+) + NADH(2-) + 3-hydroxypyruvate <=> D-glycerate + NAD(+) in the intracellular. D-Glycerate:NAD+ 2-oxidoreductase (EC 1.1.1.26, 1.1.1.29, 1.1.1.79, 1.1.1.81), encoded by Rcas_3272 or Rcas_4324. KEGG R01388.
- H(+) + 3-hydroxypyruvate + NADPH <=> D-glycerate + NADP(+) in the intracellular. D-Glycerate:NADP+ 2-oxidoreductase (EC 1.1.1.79, 1.1.1.81, 1.1.1.92), encoded by Rcas_3272 or Rcas_4324 or MetaCyc_GH89_3314_MONOMER. KEGG R01392.
- H(+) + NADPH + glyoxylate <=> glycolate + NADP(+) in the intracellular. glycolate:NADP+ oxidoreductase (EC 1.1.1.26, 1.1.1.79), encoded by Rcas_0824 or Rcas_4144 or Rcas_4146 or Rcas_4296 or Rcas_4324. KEGG R00465.
- hydrogen peroxide + glyoxylate <=> glycolate + dioxygen in the intracellular. Glycolate:oxygen 2-oxidoreductase (EC 1.1.3.-, 1.1.3.15), encoded by Rcas_0824 or Rcas_4144 or Rcas_4146 or Rcas_4296 or Rcas_4324. KEGG R00475.
- H(+) + NADH(2-) + glyoxylate <=> glycolate + NAD(+) in the intracellular. Glycolate:NAD+ oxidoreductase (EC 1.1.1.26, 1.1.1.29, 1.1.1.79), encoded by Rcas_4324 or Rcas_0824 or Rcas_4144 or Rcas_4146 or Rcas_4296 or MetaCyc_GH89_4381_MONOMER. KEGG R00717.
- AH2 + glyoxylate <=> glycolate + an oxidized electron acceptor in the intracellular. glycolate:acceptor 2-oxidoreductase (EC 1.1.99.14), encoded by Rcas_0824 or Rcas_4144 or Rcas_4146 or Rcas_4296 or Rcas_4324. KEGG R00476.
- H2O + 2-phosphonatoglycolate(3-) <=> glycolate + phosphate in the intracellular. 2-Phosphoglycolate phosphohydrolase (EC 3.1.3.18), encoded by MetaCyc_GH89_1859_MONOMER. KEGG R01334.
- glycine + (6S)-5,6,7,8-tetrahydrofolate + NAD(+) <=> NADH(2-) + CO(2) + NH4(+) + (6R)-5,10-methylenetetrahydrofolate in the intracellular. glycine synthase (EC 1.4.4.2, 1.8.1.4, 2.1.2.10), encoded by Rcas_2284 or Rcas_2285 or Rcas_3533. KEGG R01221.
- formate + NAD(+) <=> NADH(2-) + CO(2) in the intracellular. Formate:NAD+ oxidoreductase (EC 1.2.1.2), encoded by MetaCyc_GH89_4443_MONOMER. KEGG R00519.
- (6R)-5,10-methylenetetrahydrofolate + H2O + glycine <=> L-serine + (6S)-5,6,7,8-tetrahydrofolate in the intracellular. 5,10-Methylenetetrahydrofolate:glycine hydroxymethyltransferase (EC 2.1.2.1), encoded by Rcas_1155 or Rcas_2285 or Rcas_3533 or MetaCyc_GH89_1165_MONOMER. KEGG R00945.
- L-serine + glyoxylate <=> glycine + 3-hydroxypyruvate in the intracellular. L-Serine:glyoxylate aminotransferase (EC 2.6.1.45), encoded by Rcas_1155. KEGG R00588.
- H2O + 10-formyltetrahydrofolate(2-) <=> H(+) + formate + (6S)-5,6,7,8-tetrahydrofolate in the intracellular. 10-Formyltetrahydrofolate amidohydrolase (EC 3.5.1.10), no gene assigned. KEGG R00944.
- formamide + H2O <=> NH4(+) + formate in the intracellular. Formamide amidohydrolase (EC 3.5.1.49), encoded by MetaCyc_GH89_1353_MONOMER. KEGG R00524.
- H(+) + L-glutamine zwitterion + ADP + phosphate <=> NH4(+) + ATP + L-glutamate in the intracellular. L-Glutamate:ammonia ligase (ADP-forming) (EC 6.3.1.2), encoded by Rcas_1901 or Rcas_2494 or Rcas_3479 or MetaCyc_GH89_1923_MONOMER or MetaCyc_GH89_2519_MONOMER or MetaCyc_GH89_3522_MONOMER. KEGG R00253.
- 2 H(+) + 2 reduced ferredoxin + 2-oxoglutarate + L-glutamine zwitterion <=> 2 oxidized ferredoxin + 2 L-glutamate in the intracellular. L-glutamate:ferredoxin oxidoreductase (transaminating) (EC 1.4.7.1), encoded by Rcas_1903 or MetaCyc_GH89_1925_MONOMER. KEGG R00021.
- 2 H(+) + 3-phospho-D-glycerate + 2-phosphonatoglycolate(3-) <=> D-ribulose 1,5-bisphosphate(4-) + dioxygen in the intracellular. D-Ribulose 1,5-bisphosphate oxygenase (EC 4.1.1.-, 4.1.1.39), encoded by Rcas_2198. KEGG R03140.
- 2 H2O + dioxygen <=> 2 hydrogen peroxide in the intracellular. hydrogen-peroxide:hydrogen-peroxide oxidoreductase (EC 1.11.1.21, 1.11.1.6), no gene assigned. KEGG R00009.
- glyoxylate + propionyl-CoA(4-) <=> (2R,3S)-β-methylmalyl-CoA in the intracellular. L-erythro-3-Methylmalyl-CoA glyoxylate-lyase (propanoyl-CoA-forming) (EC 4.1.3.24), encoded by Rcas_0912. KEGG R00934.
- H2O + mesaconyl-C1-CoA <=> (2R,3S)-β-methylmalyl-CoA in the intracellular. R05076, encoded by Rcas_0913. KEGG R05076.
- H2O + cis-aconitate(3-) <=> citrate in the intracellular. citrate hydro-lyase (cis-aconitate-forming) (EC 4.2.1.3, 4.2.1.4), encoded by Rcas_0881 or MetaCyc_GH89_891_MONOMER. KEGG R01325.
- H2O + acetyl-CoA(4-) + oxaloacetate <=> H(+) + CoA + citrate in the intracellular. acetyl-CoA:oxaloacetate C-acetyltransferase (thioester-hydrolysing) (EC 2.3.3.1, 2.3.3.3, 4.1.3.7), encoded by Rcas_0581 or MetaCyc_GH89_588_MONOMER. KEGG R00351.
- CoA + acetoacetyl-CoA(4-) <=> 2 acetyl-CoA(4-) in the intracellular. Acetyl-CoA:acetyl-CoA C-acetyltransferase (EC 2.3.1.16, 2.3.1.9), encoded by Rcas_0702 or Rcas_0983 or Rcas_2480 or Rcas_3206. KEGG R00238.
- succinyl-CoA(5-) <=> (R)-methylmalonyl-CoA(5-) in the intracellular. (R)-Methylmalonyl-CoA CoA-carbonylmutase (EC 5.4.99.2), encoded by Rcas_2998 or Rcas_3871 or Rcas_3872 or Rcas_4326. KEGG R00833.
- (R)-methylmalonyl-CoA(5-) <=> (S)-methylmalonyl-CoA(5-) in the intracellular. Methylmalonyl-CoA epimerase (EC 5.1.99.1), encoded by Rcas_0152. KEGG R02765.
- H(+) + (S)-methylmalonyl-CoA(5-) + ADP + phosphate <=> ATP + bicarbonate + propionyl-CoA(4-) in the intracellular. Propanoyl-CoA:carbon-dioxide ligase (ADP-forming) (EC 6.4.1.3), encoded by Rcas_0975. KEGG R01859.
- H2O + crotonoyl-CoA(4-) <=> (R)-3-hydroxybutanoyl-CoA(4-) in the intracellular. (3R)-3-Hydroxybutanoyl-CoA hydro-lyase (EC 1.1.1.36, 4.2.1.55), encoded by Rcas_3163. KEGG R03027.
- (2S)-ethylmalonyl-CoA <=> (S)-ethylmalonyl-CoA in the intracellular. (2S)-ethylmalonyl-CoA epimerase (EC 5.1.99.1), encoded by Rcas_0152. KEGG R09979.

Subsystem: Glyoxylate and dicarboxylate metabolism